One subsystem of AGORA2 Streptococcus mutans A9, a genome-scale metabolic model of Streptococcus mutans A9, version 2.01: 15 reactions and 24 genes.

reaction | equation | compartment | EC | gene rule | PMID
ATP phosphoribosyltransferase | ATP + 5-Phospho-alpha-D-ribose 1-diphosphate -> Diphosphate + 1-(5-Phosphoribosyl)-ATP | cytosol | 2.4.2.17 | (WP_002263173.1 or SMU54_RS02395) or (unknown gene and (SMU54_RS02400 or WP_002263172.1)) | -
phosphoribosyl-ATP pyrophosphatase | H2O + 1-(5-Phosphoribosyl)-ATP -> H+ + Diphosphate + 1-(5-Phosphoribosyl)-AMP | cytosol | 3.6.1.31 | (SMU54_RS02350 and (WP_002280810.1 or SMU54_RS02355)) or WP_002265591.1 | -
phosphoribosyl-AMP cyclohydrolase | H2O + 1-(5-Phosphoribosyl)-AMP -> 1-(5-Phosphoribosyl)-5-[(5-phosphoribosylamino)methylideneamino]imidazole-4-carboxamide | cytosol | 3.5.4.19 | SMU54_RS02350 and (SMU54_RS02355 or WP_002280810.1) | -
1-(5-phosphoribosyl)-5-[(5-phosphoribosylamino)methylideneamino)imidazole-4-carboxamide isomerase | 1-(5-Phosphoribosyl)-5-[(5-phosphoribosylamino)methylideneamino]imidazole-4-carboxamide <-> 5-[(5-phospho-1-deoxyribulos-1-ylamino)methylideneamino]-1-(5-phosphoribosyl)imidazole-4-carboxamide | cytosol | 5.3.1.16 | SMU54_RS02365 | -
Imidazole-glycerol-3-phosphate synthase | L-glutamine + 5-[(5-phospho-1-deoxyribulos-1-ylamino)methylideneamino]-1-(5-phosphoribosyl)imidazole-4-carboxamide -> 5-Amino-1-(5-Phospho-D-ribosyl)imidazole-4-carboxamide + D-erythro-1-(Imidazol-4-yl)glycerol 3-phosphate + L-glutamate + H+ | cytosol | 2.4.2.- | (SMU54_RS02360 or WP_002280809.1) and SMU54_RS02370 | -
imidazoleglycerol-phosphate dehydratase | D-erythro-1-(Imidazol-4-yl)glycerol 3-phosphate -> H2O + 3-(Imidazol-4-yl)-2-oxopropyl phosphate | cytosol | 4.2.1.19 | SMU54_RS02380 or WP_002280808.1 | -
Histidinol-phosphate aminotransferase (EC 2.6.1.9) | 2-Oxoglutarate + L-Histidinol phosphate <-> L-glutamate + 3-(Imidazol-4-yl)-2-oxopropyl phosphate | cytosol | 2.6.1.9 | (SMU54_RS02405 or WP_002263171.1) and unknown gene | -
formimidoylglutamase | N-Formimidoyl-L-glutamate + H2O + H+ -> Formamide + L-glutamate | cytosol | 3.5.3.8 | SMU54_RS01350 | -
histidinol-phosphatase | H2O + L-Histidinol phosphate -> L-Histidinol + phosphate | cytosol | 3.1.3.15 | SMU54_RS04065 | -
histidinol dehydrogenase | H2O + L-Histidinol + 2 NAD+ -> 3 H+ + L-histidine + 2 NADH | cytosol | 1.1.1.23 | WP_002263174.1 or SMU54_RS02390 | -
Histidine Decarboxylase | H+ + L-histidine -> CO2 + Histamine | cytosol | 4.1.1.22, 4.1.1.28 | SMU54_RS02970 or WP_002280766.1 | -
L-histidinol:NAD+ oxidoreductase | L-Histidinol + NAD+ <-> H+ + L-Histidinal + NADH | cytosol | - | (SMU54_RS02390 or WP_002263174.1) or (WP_002263174.1 or SMU54_RS02390) | -
L-histidinal:NAD+ oxidoreductase | H2O + L-Histidinal + NAD+ -> 2 H+ + L-histidine + NADH | cytosol | - | (SMU54_RS02390 or WP_002263174.1) or (SMU54_RS02390 or WP_002263174.1) | -
iad[c] amidohydrolase | H2O + Indole-3-acetamide -> indole-3-acetate + Ammonium | cytosol | 3.5.1.4 | SMU54_RS06880 | -
N-Formyl-L-aspartate amidohydrolase | H2O + N-Formyl-L-aspartate <-> L-aspartate + Formate | cytosol | - | SMU54_RS00840 | -

Subsystem: Histidine metabolism